Nitrotoluene degradation in Mahella australiensis (strain DSM 15567 / CIP 107919 / 50-1 BON)
Subsystem of Path2Models BMID000000141131, a genome-scale metabolic model of Mahella australiensis (strain DSM 15567 / CIP 107919 / 50-1 BON). It holds 1 reaction and 5 genes.
The model assigns no subsystems; reactions are grouped by the KEGG pathway of their KEGG reaction, so a group may be only a fragment of its pathway. Arrows are two-way because the pipeline did not curate directions.

1. R08034, EC 1.12.7.2, 1.12.99.6, 1.2.7.1, 1.2.7.4, 1.2.99.2, 2.1.1.245
   2,4-Diamino-6-nitrotoluene <=> 2,4-Diamino-6-hydroxylaminotoluene  (intracellular)
   Genes: Mahau_2007 or Mahau_2008 or Mahau_2009 or Mahau_2010 or Mahau_1708
   KEGG R08034